AGORA2 Streptococcus pneumoniae 5185 06: Valine, leucine, and isoleucine metabolism
Organism: Streptococcus pneumoniae 5185 06
22 reactions and 12 genes.

reaction | equation | compartment | EC | gene rule | PMID
DHAD1: dihydroxy-acid dehydratase (2,3-dihydroxy-3-methylbutanoate) | (R)-2,3-Dihydroxy-3-methylbutanoate => 3-methyl-2-oxobutanoate + H2O | cytosol | 4.2.1.9 | 760868.3.2043.peg | -
3MOBS: 3-methyl-2-oxobutanoate synthase | 3-Carboxy-3-hydroxy-4-methylpentanoate + CoA + H+ <=> 3-methyl-2-oxobutanoate + Acetyl-CoA + H2O | cytosol | 2.3.3.13, 4.1.3.12 | 760868.3.984.peg or 760868.3.985.peg | -
VALTA: Valine Transaminase | 2-Oxoglutarate + L-valine <=> 3-methyl-2-oxobutanoate + L-glutamate | cytosol | 2.6.1.42, 2.6.1.6 | 760868.3.1303_18.peg | -
ILETA: Isoleucine Transaminase | 2-Oxoglutarate + L-isoleucine <=> 3-methyl-2-oxopentanoate + L-glutamate | cytosol | 2.6.1.42 | 760868.3.1303_18.peg | -
OIVD3: 2-oxoisovalerate dehydrogenase (acylating; 3-methyl-2-oxopentanoate) | 3-methyl-2-oxopentanoate + CoA + NAD+ => 2-methylbutanoyl-CoA(4-) + CO2 + NADH | cytosol | 1.2.1.25 | - | -
LEUTA: Leucine Transaminase | 2-Oxoglutarate + L-leucine <=> 4-methyl-2-oxopentanoate + L-glutamate | cytosol | 2.6.1.42, 2.6.1.6, 2.6.1.67 | 760868.3.1303_18.peg | -
OIVD1r: 2-oxoisovalerate dehydrogenase (acylating; 4-methyl-2-oxopentaoate) | 4-methyl-2-oxopentanoate + CoA + NAD+ <=> CO2 + Isovaleryl-CoA + NADH | cytosol | 1.2.1.25 | - | -
IPMD2: (2R,3S)-3-methylmalate:NAD+ oxidoreductase | D-erythro-3-Methylmalate + NAD+ => 2-Oxobutanoate + CO2 + NADH | cytosol | - | 760868.3.983.peg | -
ACHBPL: (S)-2-Aceto-2-hydroxybutanoate pyruvate-lyase (carboxylating) | 2-Oxobutanoate + Hydroxy ethyl Thiamin diphosphate <=> (S)-2-Aceto-2-hydroxybutanoate + Thiamine diphosphate | cytosol | 2.2.1.6 | 760868.3.430_6.peg or 760868.3.431_7.peg | -
2AHBUTI: (S)-2-Aceto-2-hydroxybutanoate isomerase | (S)-2-Aceto-2-hydroxybutanoate <=> (R)-3-Hydroxy-3-methyl-2-oxopentanoate | cytosol | 1.1.1.86, 5.4.99.3 | SPAR127_RS05385 | -
23DHMPO: (R)-2,3-Dihydroxy-3-methylpentanoate:NADP+ oxidoreductase | (R)-2,3-Dihydroxy-3-methylpentanoate + NADP+ <=> (R)-3-Hydroxy-3-methyl-2-oxopentanoate + H+ + NADPH | cytosol | 1.1.1.86 | SPAR127_RS05385 | -
KARA2: ketol-acid reductoisomerase (2-Acetolactate) | (S)-2-Aceto-2-hydroxybutanoate + H+ + NADPH <=> (R)-2,3-Dihydroxy-3-methylpentanoate + NADP+ | cytosol | 1.1.1.86 | 760868.3.432.peg | -
DHAD2: Dihydroxy-acid dehydratase (2,3-dihydroxy-3-methylpentanoate) | (R)-2,3-Dihydroxy-3-methylpentanoate => 3-methyl-2-oxopentanoate + H2O | cytosol | 4.2.1.9 | 760868.3.2043.peg | -
ACLS_a: pyruvatethiamin diphosphate acetaldehydetransferase | H+ + Pyruvate + Thiamine diphosphate => CO2 + Hydroxy ethyl Thiamin diphosphate | cytosol | 2.2.1.6 | SPAR127_RS05380 and SPAR127_RS05375 | -
ACLS_b: 2-Acetolactate pyruvate-lyase (carboxylating) | (S)-2-Acetolactate + Thiamine diphosphate <=> Hydroxy ethyl Thiamin diphosphate + Pyruvate | cytosol | 2.2.1.6 | 760868.3.430_6.peg or 760868.3.431_7.peg | -
IPMDr: 3-isopropylmalate dehydrogenase (EC 1.1.1.85) | 3-Carboxy-2-hydroxy-4-methylpentanoate + NAD+ <=> 3-Carboxy-4-methyl-2-oxopentanoate + H+ + NADH | cytosol | 1.1.1.85 | 760868.3.983.peg | -
OMCDC: 2-Oxo-4-methyl-3-carboxypentanoate decarboxylation | 3-Carboxy-4-methyl-2-oxopentanoate + H+ => 4-methyl-2-oxopentanoate + CO2 | cytosol | 1.1.1.85 | - | -
IPPMIa: 3-isopropylmalate dehydratase | 3-Carboxy-2-hydroxy-4-methylpentanoate <=> 2-Isopropylmaleate + H2O | cytosol | 4.2.1.33 | 760868.3.981_16.peg | -
IPPMIb: 2-isopropylmalate hydratase | 2-Isopropylmaleate + H2O <=> 3-Carboxy-3-hydroxy-4-methylpentanoate | cytosol | 4.2.1.33 | 760868.3.981_16.peg | -
KARA1: ketol-acid reductoisomerase (2,3-dihydroxy-3-methylbutanoate) | (R)-2,3-Dihydroxy-3-methylbutanoate + NADP+ <=> (S)-2-Acetolactate + H+ + NADPH | cytosol | 1.1.1.86 | 760868.3.432.peg | -
ALACI: (S)-2-Acetolactate isomerase | (S)-2-Acetolactate <=> 2-Oxo-3-hydroxyisovalerate | cytosol | 5.4.99.3, 1.1.1.86 | 760868.3.432.peg | -
KARA3: ketol-acid reductoisomerase (2,3-dihydroxy-3-methylbutanoate) | (R)-2,3-Dihydroxy-3-methylbutanoate + NADP+ <=> 2-Oxo-3-hydroxyisovalerate + H+ + NADPH | cytosol | 1.1.1.86 | 760868.3.432.peg | -